# Cardiolipin Biosynthesis CL(14:0/18:1(9Z)/18:0/16:1(9Z)) (SMP0661480)

Organism: Rattus norvegicus
Category: Metabolite Pathway / Metabolic
Propagated by homology from SMP0220962

## Description
Cardiolipin (CL) is an important component of the inner mitochondrial membrane where it constitutes about 20% of the total lipid composition. It is essential for the optimal function of numerous enzymes that are involved in mitochondrial energy metabolism (Wikipedia). Cardiolipin biosynthesis occurs mainly in the mitochondria, but there also exists an alternative synthesis route for CDP-diacylglycerol that takes place in the endoplasmic reticulum. This second route may supplement this pathway. All membrane-localized enzymes are coloured dark green in the image. First, dihydroxyacetone phosphate (or glycerone phosphate) from glycolysis is used by the cytosolic enzyme glycerol-3-phosphate dehydrogenase [NAD(+)] to synthesize sn-glycerol 3-phosphate. Second, the mitochondrial outer membrane enzyme glycerol-3-phosphate acyltransferase esterifies an acyl-group to the sn-1 position of sn-glycerol 3-phosphate to form 1-acyl-sn-glycerol 3-phosphate (lysophosphatidic acid or LPA). Third, the enzyme 1-acyl-sn-glycerol-3-phosphate acyltransferase converts LPA into phosphatidic acid (PA or 1,2-diacyl-sn-glycerol 3-phosphate) by esterifying an acyl-group to the sn-2 position of the glycerol backbone. PA is then transferred to the inner mitochondrial membrane to continue cardiolipin synthesis. Fourth, magnesium-dependent phosphatidate cytidylyltransferase catalyzes the conversion of PA into CDP-diacylglycerol. Fifth, CDP-diacylglycerol--glycerol-3-phosphate 3-phosphatidyltransferase synthesizes phosphatidylglycerophosphate (PGP). Sixth, phosphatidylglycerophosphatase and protein-tyrosine phosphatase dephosphorylates PGP to form phosphatidylglycerol (PG). Last, cardiolipin synthase catalyzes the synthesis of cardiolipin by transferring a phosphatidyl group from a second CDP-diacylglycerol to PG. It requires a divalent metal cation cofactor.

## References
PMID 15057822, PMID 22673903, PMID 15489334, PMID 15632090